Oxidative phosphorylation - Mycobacterium tuberculosis variant microti
KEGG pathway mmic00190
Organism: Mycobacterium tuberculosis variant microti (Prokaryotes > Bacteria > Actinomycetota > Mycobacterium)
The steps and any description are KEGG's general ones. This genome's genes are matched to them by orthology.
Class: Metabolism > Energy metabolism

[Reactions]
- Ubiquinone + NADH + H+ => Ubiquinol + NAD+. Ubiquinone + NADH + H+ + 4 H+ <=> Ubiquinol + NAD+ + 4 H+ (R11945, EC 7.1.1.2). Catalysed by NADH-quinone oxidoreductase subunit A: RN08_3466; NADH-quinone oxidoreductase subunit B: RN08_3467; NADH-quinone oxidoreductase subunit C: RN08_3468.

[Modules complete in this genome]
- Fumarate reductase, prokaryotes (M00150)
- NADH:quinone oxidoreductase, prokaryotes (M00144)
- Succinate dehydrogenase, prokaryotes (M00149)
- Cytochrome bc1 complex respiratory unit (M00151)
- Cytochrome c oxidase, prokaryotes (M00155)
- F-type ATPase, prokaryotes and chloroplasts (M00157)
